GCF_042847175.1 (pascalaldo/bigg_models_data): Lipids
Organism: an organism or community that the file does not name
4 reactions and 5 genes.
The model file names no subsystems; reactions are grouped by the subsystem or pathway that their identifiers have in BiGG, VMH, KEGG or MetaCyc, so a group may be only a fragment of its pathway.

1. Acetyl CoA C acyltransferase  decanoyl CoA, EC 2.3.1.16
   Acetyl-CoA + Decanoyl CoA <-> 3-Oxododecanoyl-CoA + Coenzyme A  (cytosol)

2. Acyl CoA dehydrogenase  decanoyl CoA, EC 1.3.99.3
   Decanoyl CoA + Nicotinamide adenine dinucleotide <-> Trans-Dec-2-enoyl-CoA + H+ + Nicotinamide adenine dinucleotide - reduced  (cytosol)
   Genes: CLOINNGCF_042847175_04400

3. Acyl-CoA dehydrogenase (hexadecanoyl-CoA)
   Nicotinamide adenine dinucleotide + Palmitoyl-CoA (n-C16:0CoA) <-> H+ + Trans-Hexadec-2-enoyl-CoA + Nicotinamide adenine dinucleotide - reduced  (cytosol)
   Genes: CLOINNGCF_042847175_04400

4. B-ketoacyl synthetase (n-C14:0), EC 2.3.1.41
   Acetyl-CoA + 17 H+ + 6 Malonyl CoA + 12 Nicotinamide adenine dinucleotide phosphate - reduced -> 6 CO2 + 7 Coenzyme A + 5 H2O + 12 Nicotinamide adenine dinucleotide phosphate + Tetradecanoate (n-C14:0)  (cytosol)
   Genes: (CLOINNGCF_042847175_17185 and CLOINNGCF_042847175_17190 and CLOINNGCF_042847175_17195) or (CLOINNGCF_042847175_17185 and CLOINNGCF_042847175_17190 and CLOINNGCF_042847175_17195 and CLOINNGCF_042847175_17200)